Lactobacillus delbrueckii subsp. delbrueckii DSM 20074 = JCM 1012 (Tjmoutinho/Lactobacillus): Glycerolipid metabolism
Organism: Lactobacillus delbrueckii subsp. delbrueckii DSM 20074 = JCM 1012
3 reactions and 6 genes.
The model file names no subsystems; reactions are grouped by the subsystem or pathway that their identifiers have in BiGG, VMH, KEGG or MetaCyc, so a group may be only a fragment of its pathway.

1. ATP:glycerol 3-phosphotransferase (rxn00615_c), EC 2.7.1.30
   ATP + Glycerol ⇌ ADP + H+ + Glycerol-3-phosphate  (cytosol)
   Genes: 1423823_._4_._peg_._1480

2. Glycerol:NAD+ oxidoreductase (rxn00763_c), EC 1.1.1.-, 1.1.1.1, 1.1.1.21
   NAD + Glycerol ⇌ NADH + H+ + D-Glyceraldehyde  (cytosol)
   Genes: 1423823_._4_._peg_._1127 or 1423823_._4_._peg_._422 or 1423823_._4_._peg_._522

3. ATP:glycerone phosphotransferase (rxn00744_c), EC 2.7.1.29
   ATP + Glycerone ⇌ ADP + H+ + Glycerone-phosphate  (cytosol)
   Genes: 1423823_._4_._peg_._1357 or 1423823_._4_._peg_._1358